Cardiolipin Biosynthesis CL(16:0/16:0/16:1(11Z)/20:0) (PW012417)

Organism: Saccharomyces cerevisiae S288C
Source: YMDB

Proteins:
Probable 1-acyl-sn-glycerol-3-phosphate acyltransferase (SLC1, YDL052C, P33333); Glycerol-3-phosphate O-acyltransferase 1 (GPT1, YBL011W, P32784); Glycerol-3-phosphate O-acyltransferase 2 (GPT2, YKR067W, P36148); Lysophospholipid acyltransferase (ALE1, YOR175C, Q08548); CDP-diacylglycerol--glycerol-3-phosphate 3-phosphatidyltransferase (PGS1, YCL004W, P25578); Phosphatidate cytidylyltransferase (CDS1, YBR029C, P38221); Cardiolipin synthase (CRD1, YDL142C, Q07560); Lipase 5 (TGL5, YOR081C, Q12043); Lipase 4 (TGL4, YKR089C, P36165); Phosphatidylglycerophosphatase GEP4, mitochondrial (GEP4, YHR100C, P38812); Taz1p (N1NWI7); Cld1p (N1P9W4); Mitochondrial distribution and morphology protein 35 (MDM35, YKL053C-A, O60200); Mitochondrial distribution and morphology protein 10 (MDM10, YAL010C, P18409); Maintenance of mitochondrial morphology protein 1 (MMM1, YLL006W, P41800); Mitochondrial distribution and morphology protein 34 (MDM34, YGL219C, P53083); Phosphatidate cytidylyltransferase, mitochondrial (TAM41, YGR046W, P53230); Protein UPS1, mitochondrial (UPS1, YLR193C, Q05776); Lysophosphatidic acid:oleoyl-CoA acyltransferase 1 (LOA1, YPR139C, Q06508); Mitochondrial distribution and morphology protein 12 (MDM12, YOL009C, Q92328)

Metabolites:
Coenzyme A; Glycerol 3-phosphate; Pyrophosphate; LPA(16:0/0:0); Cytidine triphosphate; Palmityl-CoA; Dihydroxyacetone phosphate; Cytidine monophosphate; NADPH; NADP; hexadec-2-enoyl-CoA; palmitoyl-CoA; hydron; water; phosphate; PA(16:0/16:0); PA(16:0/16:1(9Z)); CL(16:0/16:0/16:1(11Z)/20:0); 1-MLCL(0:0/16:0/16:0/16:0); 2-MLCL(16:0/16:0/16:0/0:0); CDP-DG(16:0/16:0); CDP-DG(16:1(11Z)/20:0); PGP(16:0/16:0); PG(16:0/16:0); Glycerone phosphate

Reactions of these enzymes among the pathway's metabolites:
1. PA(16:0/16:0) + hydron + Cytidine triphosphate => Pyrophosphate + CDP-DG(16:0/16:0); enzyme: Phosphatidate cytidylyltransferase (CDS1), Phosphatidate cytidylyltransferase, mitochondrial (TAM41)
2. CDP-DG(16:0/16:0) + Glycerol 3-phosphate => PGP(16:0/16:0) + hydron + Cytidine monophosphate; enzyme: CDP-diacylglycerol--glycerol-3-phosphate 3-phosphatidyltransferase (PGS1)
3. PGP(16:0/16:0) + water => phosphate + PG(16:0/16:0); enzyme: Phosphatidylglycerophosphatase GEP4, mitochondrial (GEP4)
4. PG(16:0/16:0) + CDP-DG(16:1(11Z)/20:0) => Cytidine monophosphate + Hydrogen Ion + CL(16:0/16:0/16:1(11Z)/20:0); enzyme: Cardiolipin synthase (CRD1)
5. CL(16:0/16:0/16:1(11Z)/20:0) => 1-MLCL(0:0/16:0/16:0/16:0); enzyme: Cld1p (N1P9W4)
6. 2-MLCL(16:0/16:0/16:0/0:0) => CL(16:0/16:0/16:1(11Z)/20:0); enzyme: Taz1p (N1NWI7)